434924.5 (emmamglass/PATHGENN): Tryptophan metabolism
Organism: Coxiella burnetii CbuK_Q154
5 reactions and 6 genes.
The model file names no subsystems; reactions are grouped by the subsystem or pathway that their identifiers have in BiGG, VMH, KEGG or MetaCyc, so a group may be only a fragment of its pathway.
Gene identifiers with a prefix, such as cbc:CbuK_1471, appear to be sequence matches in KEGG and can belong to other species.

reaction | equation | compartment | EC | gene rule | PMID
2-Oxoadipate Dehydrogenase Complex | 2-Oxoadipate + NAD + CoA ⇌ Glutaryl-CoA + NADH + CO2 | cytosol | 1.2.4.2, 1.8.1.4, 2.3.1.61 | cbc:CbuK_1471 | -
2-Aminomuconate Aminohydrolase | o-Aminomuconate + H2O → 4-Oxalocrotonate + NH3 | cytosol | 3.5.99.5 | pact:CA264_19620 | -
Hydorogen-peroxide:hydrogen-peroxide oxidoreductase | 2 3-Hydroxyanthranilate + 4 O2 → 2 O2- + Cinnavalininate + 2 H2O2 + 2 H+ | cytosol | 1.11.1.21, 1.11.1.6 | cbc:CbuK_0476 or rsa:RSal33209_0845 | -
Indole Acetamide Hydrolase | Indole-3-acetamide + H2O → Indoleacetate + NH3 | cytosol | 3.5.1.4 | lagg:B0E33_10030 | -
Acetyl-CoA:aralkylamine N-acetyltransferase | Serotonin + Acetyl-CoA → N-Acetylserotonin + CoA + H+ | cytosol | 2.3.1.87 | csr:Cspa_c14020 | -

Genes: cbc:CbuK_1471, pact:CA264_19620, cbc:CbuK_0476, rsa:RSal33209_0845, lagg:B0E33_10030, csr:Cspa_c14020